Fructose and mannose metabolism - Mycobacterium intracellulare ATCC 13950
KEGG pathway mia00051
Organism: Mycobacterium intracellulare ATCC 13950 (Prokaryotes > Bacteria > Actinomycetota > Mycobacterium)
Derived from the reference map by orthology, which does not show that the pathway is active here.
Class: Metabolism > Carbohydrate metabolism

GDP-Man biosynthesis, Fru-6P => GDP-Man (module M01000, complete in this genome)
Step 1: D-Fructose 6-phosphate <=> D-Mannose 6-phosphate. D-Mannose 6-phosphate <=> D-Fructose 6-phosphate (R00772, EC 5.3.1.8). Catalysed by mannose-6-phosphate isomerase: OCU_40680.
Step 2: D-Mannose 6-phosphate <=> D-Mannose 1-phosphate (R01818, EC 5.4.2.8). Catalysed by phosphomannomutase: OCU_40700, OCU_41430.
Step 3: D-Mannose 1-phosphate => GDP-mannose. GTP + D-Mannose 1-phosphate <=> Diphosphate + GDP-mannose (R00885, EC 2.7.7.13). Catalysed by mannose-1-phosphate guanylyltransferase: OCU_40780.

GDP-L-Fuc biosynthesis, GDP-Man => GDP-L-Fuc (module M01016, complete in this genome)
Step 1: GDP-mannose => GDP-4-dehydro-6-deoxy-D-mannose. GDP-mannose <=> GDP-4-dehydro-6-deoxy-D-mannose + H2O (R00888, EC 4.2.1.47). Catalysed by GDPmannose 4,6-dehydratase: OCU_30900, OCU_31020.
Step 2: GDP-4-dehydro-6-deoxy-D-mannose => GDP-L-fucose. GDP-L-fucose + NADP+ <=> GDP-4-dehydro-6-deoxy-D-mannose + NADPH + H+ (R05692, EC 1.1.1.271). Catalysed by GDP-L-fucose synthase: OCU_30890.

Further reactions
* D-Fructose => D-Fructose 6-phosphate. ATP + D-Fructose <=> ADP + D-Fructose 6-phosphate (R00760, EC 2.7.1.4). Catalysed by fructokinase: OCU_09280.
* D-Fructose 6-phosphate => D-Fructose 1,6-bisphosphate. ATP + D-Fructose 6-phosphate <=> ADP + D-Fructose 1,6-bisphosphate (R00756, EC 2.7.1.11). Catalysed by ATP-dependent phosphofructokinase / diphosphate-dependent phosphofructokinase: OCU_36810.
* D-Fructose 1,6-bisphosphate => D-Fructose 6-phosphate. D-Fructose 1,6-bisphosphate + H2O <=> D-Fructose 6-phosphate + Orthophosphate (R00762, EC 3.1.3.11). Catalysed by fructose-1,6-bisphosphatase II: OCU_11260.
* D-Fructose 6-phosphate <=> D-Fructose 1,6-bisphosphate. Diphosphate + D-Fructose 6-phosphate <=> Orthophosphate + D-Fructose 1,6-bisphosphate (R00764, EC 2.7.1.90). Catalysed by ATP-dependent phosphofructokinase / diphosphate-dependent phosphofructokinase: OCU_36810.
* D-Fructose 1,6-bisphosphate <=> D-Glyceraldehyde 3-phosphate. D-Fructose 1,6-bisphosphate <=> Glycerone phosphate + D-Glyceraldehyde 3-phosphate (R01068, EC 4.1.2.13). Catalysed by fructose-bisphosphate aldolase, class I: OCU_51030; fructose-bisphosphate aldolase, class II: OCU_46680.
* D-Glyceraldehyde 3-phosphate <=> Glycerone phosphate (R01015, EC 5.3.1.1). Catalysed by triosephosphate isomerase (TIM): OCU_31800.
* D-Fructose 1-phosphate <=> Glycerone phosphate + D-Glyceraldehyde (R02568, EC 4.1.2.13). Catalysed by fructose-bisphosphate aldolase, class I: OCU_51030; fructose-bisphosphate aldolase, class II: OCU_46680.
* D-Sorbitol <=> D-Fructose. D-Sorbitol + NAD+ <=> D-Fructose + NADH + H+ (R00875, EC 1.1.1.14). Catalysed by L-iditol 2-dehydrogenase: OCU_49400.
* L-Fuculose 1-phosphate => (S)-Lactaldehyde + Glycerone phosphate. L-Fuculose 1-phosphate <=> Glycerone phosphate + (S)-Lactaldehyde (R02262, EC 4.1.2.17). Catalysed by L-fuculose-phosphate aldolase: OCU_43060, OCU_32770.
* D-Allose 6-phosphate <=> D-Allulose 6-phosphate (R09030, EC 5.3.1.6). Catalysed by ribose 5-phosphate isomerase B: OCU_17870.
* L-Fucose => L-Fucono-1,5-lactone. L-Fucose + NAD+ <=> L-Fucono-1,5-lactone + NADH + H+ (R08926, EC 1.1.1.122). Catalysed by D-threo-aldose 1-dehydrogenase: OCU_10110.
* Mannitol <=> D-Fructose. Mannitol + NAD+ <=> D-Fructose + NADH + H+ (R00868, EC 1.1.1.67). Catalysed by mannitol 2-dehydrogenase: OCU_47370.

Modules complete in this genome
* GDP-L-Fuc biosynthesis, GDP-Man => GDP-L-Fuc (M01016)
* GDP-Man biosynthesis, Fru-6P => GDP-Man (M01000)
